Path2Models BMID000000142173: Geraniol degradation
Organism: Riemerella anatipestifer RA-CH-2
1 reaction and 1 gene.
The model assigns no subsystems; reactions are grouped by the KEGG pathway of their KEGG reaction, so a group may be only a fragment of its pathway. Arrows are two-way because the pipeline did not curate directions.

1. 3-hydroxy-3-(4-methylpent-3-en-1-yl)glutaryl-CoA acetate-lyase (7-methyl-3-oxooct-6-enoyl-CoA-forming) (MNXR56735_i), EC 4.1.3.26, 4.1.3.4
   4 H(+) + acetate + 7-methyl-3-oxooct-6-enoyl-CoA OK <=> 4 H(+) + 3-hydroxy-3-(4-methylpent-3-en-1-yl)glutaryl-CoA(5-)  (intracellular)
   Genes: G148_0225